# Aminoacyl-tRNA biosynthesis - Moraxella sp. K23
KEGG pathway morx00970
Organism: Moraxella sp. K23 (Prokaryotes > Bacteria > other Gammaproteobacteria > Moraxella)
Projected from a reference pathway through KEGG orthologs, so not all of it need apply to this organism.
Only part of this genome's gene assignments is listed here.
Class: Genetic Information Processing > Translation

[Reactions]
L-Tyrosine => L-Tyrosyl-tRNA(Tyr). ATP + L-Tyrosine + tRNA(Tyr) <=> AMP + Diphosphate + L-Tyrosyl-tRNA(Tyr) (R02918, EC 6.1.1.1). Catalysed by tyrosyl-tRNA synthetase: tyrS (MOXK23_20610).
L-Alanine => L-Alanyl-tRNA. ATP + L-Alanine + tRNA(Ala) <=> AMP + Diphosphate + L-Alanyl-tRNA (R03038, EC 6.1.1.7). Catalysed by alanyl-tRNA synthetase: alaS (MOXK23_07160).
L-Arginine => L-Arginyl-tRNA(Arg). ATP + L-Arginine + tRNA(Arg) <=> AMP + Diphosphate + L-Arginyl-tRNA(Arg) (R03646, EC 6.1.1.19). Catalysed by arginyl-tRNA synthetase: argS (MOXK23_00860).
L-Asparaginyl-tRNA(Asn) => L-Aspartyl-tRNA(Asn). L-Asparaginyl-tRNA(Asn) + L-Glutamate + Orthophosphate + ADP <=> L-Aspartyl-tRNA(Asn) + L-Glutamine + ATP + H2O (R04212, EC 6.3.5.6). Catalysed by aspartyl-tRNA(Asn)/glutamyl-tRNA(Gln) amidotransferase subunit A: gatA (MOXK23_03240); aspartyl-tRNA(Asn)/glutamyl-tRNA(Gln) amidotransferase subunit B: gatB (MOXK23_03230); aspartyl-tRNA(Asn)/glutamyl-tRNA(Gln) amidotransferase subunit C: gatC (MOXK23_03250).
L-Cysteine => L-Cysteinyl-tRNA(Cys). ATP + L-Cysteine + tRNA(Cys) <=> AMP + Diphosphate + L-Cysteinyl-tRNA(Cys) (R03650, EC 6.1.1.16). Catalysed by cysteinyl-tRNA synthetase: cysS (MOXK23_10680).
Glutaminyl-tRNA => L-Glutamyl-tRNA(Gln). Glutaminyl-tRNA + L-Glutamate + Orthophosphate + ADP <=> L-Glutamyl-tRNA(Gln) + L-Glutamine + ATP + H2O (R03905, EC 6.3.5.7). Catalysed by aspartyl-tRNA(Asn)/glutamyl-tRNA(Gln) amidotransferase subunit A: gatA; aspartyl-tRNA(Asn)/glutamyl-tRNA(Gln) amidotransferase subunit B: gatB; aspartyl-tRNA(Asn)/glutamyl-tRNA(Gln) amidotransferase subunit C: gatC.
Glycine => Glycyl-tRNA(Gly). ATP + Glycine + tRNA(Gly) <=> AMP + Diphosphate + Glycyl-tRNA(Gly) (R03654, EC 6.1.1.14). Catalysed by glycyl-tRNA synthetase alpha chain: glyQ (MOXK23_17970); glycyl-tRNA synthetase beta chain: glyS (MOXK23_17940).
L-Histidine => L-Histidyl-tRNA(His). ATP + L-Histidine + tRNA(His) <=> AMP + Diphosphate + L-Histidyl-tRNA(His) (R03655, EC 6.1.1.21). Catalysed by histidyl-tRNA synthetase: hisS (MOXK23_08570).
L-Leucine => L-Leucyl-tRNA. ATP + L-Leucine + tRNA(Leu) <=> AMP + Diphosphate + L-Leucyl-tRNA (R03657, EC 6.1.1.4). Catalysed by leucyl-tRNA synthetase: leuS (MOXK23_05820).
L-Lysine => L-Lysyl-tRNA. ATP + L-Lysine + tRNA(Lys) <=> AMP + Diphosphate + L-Lysyl-tRNA (R03658, EC 6.1.1.6). Catalysed by lysyl-tRNA synthetase, class II: lysS (MOXK23_06710).
L-Methionine => L-Methionyl-tRNA. ATP + L-Methionine + tRNA(Met) <=> AMP + Diphosphate + L-Methionyl-tRNA (R03659, EC 6.1.1.10). Catalysed by methionyl-tRNA synthetase: metG (MOXK23_13020).
L-Methionyl-tRNA + 10-Formyltetrahydrofolate <=> Tetrahydrofolate + N-Formylmethionyl-tRNA (R03940, EC 2.1.2.9). Catalysed by methionyl-tRNA formyltransferase: fmt (MOXK23_21110).
L-Phenylalanine => L-Phenylalanyl-tRNA(Phe). ATP + L-Phenylalanine + tRNA(Phe) <=> AMP + Diphosphate + L-Phenylalanyl-tRNA(Phe) (R03660, EC 6.1.1.20). Catalysed by phenylalanyl-tRNA synthetase alpha chain: pheS (MOXK23_17260); phenylalanyl-tRNA synthetase beta chain: pheT (MOXK23_17250).
L-Serine => L-Seryl-tRNA(Ser). ATP + L-Serine + tRNA(Ser) <=> AMP + Diphosphate + L-Seryl-tRNA(Ser) (R03662, EC 6.1.1.11). Catalysed by seryl-tRNA synthetase: serS (MOXK23_07370).
L-Threonine => L-Threonyl-tRNA(Thr). ATP + L-Threonine + tRNA(Thr) <=> AMP + Diphosphate + L-Threonyl-tRNA(Thr) (R03663, EC 6.1.1.3). Catalysed by threonyl-tRNA synthetase: thrS (MOXK23_01410).
L-Tryptophan => L-Tryptophanyl-tRNA(Trp). ATP + L-Tryptophan + tRNA(Trp) <=> AMP + Diphosphate + L-Tryptophanyl-tRNA(Trp) (R03664, EC 6.1.1.2). Catalysed by tryptophanyl-tRNA synthetase: trpS (MOXK23_13590).
L-Aspartate => L-Aspartyl-tRNA(Asp). tRNA(Asp) + L-Aspartate + ATP <=> L-Aspartyl-tRNA(Asp) + Diphosphate + AMP (R05577, EC 6.1.1.12). Catalysed by aspartyl-tRNA synthetase: aspS (MOXK23_11560).
L-Glutamate => L-Glutamyl-tRNA(Glu). tRNA(Glu) + L-Glutamate + ATP <=> L-Glutamyl-tRNA(Glu) + Diphosphate + AMP (R05578, EC 6.1.1.17). Catalysed by glutamyl-tRNA synthetase: gltX (MOXK23_18990).
L-Serine => L-Seryl-tRNA(Sec). ATP + L-Serine + tRNA(Sec) <=> AMP + Diphosphate + L-Seryl-tRNA(Sec) (R08218, EC 6.1.1.11). Catalysed by seryl-tRNA synthetase: serS.

[Other genes on the map]
MOXK23_t00100: tRNA-Ile [K14227]
MOXK23_t00350: tRNA-Tyr [K14236]
